Reactions with no subsystem in an organism or community that the file does not name
Subsystem of SRR9222363.asm1 (Gibbons-Lab/2021_microbiome_course_data), a genome-scale metabolic model of an organism or community that the file does not name. It holds 46 reactions and 31 genes.

1. Aryl alcohol dehydrogenase
   NADH + Phenylacetaldehyde <-> NAD+ + Phenylethyl alcohol  (cytosol)
   Genes: k141_173_9

2. Phosphoadenylyl selenate reductase  thioredoxin
   3'-Phosphoadenylylselenate + Reduced thioredoxin -> 2 H+ + Adenosine 3',5'-bisphosphate + Selenite + Oxidized thioredoxin  (cytosol)
   Genes: k141_3_19

3. Phosphomethylpyrimidine synthase
   5-amino-1-(5-phospho-D-ribosyl)imidazole + S-Adenosyl-L-methionine -> 4-Amino-2-methyl-5-phosphomethylpyrimidine + Carbon monoxide + 5'-Deoxyadenosine + Formate + H+ + L-Methionine  (cytosol)
   Genes: k141_89_259

4. 4-amino-5-hydroxymethyl-2-methylpyrimidine 5-phosphotransferase (ATP)
   4-Amino-2-methyl-5-phosphomethylpyrimidine + ATP -> 2-Methyl-4-amino-5-hydroxymethylpyrimidine diphosphate + ADP + H+  (cytosol)

5. Biomass reaction
   0.000223 10-Formyltetrahydrofolate + 0.513689 L-Alanine + 0.000223 S-Adenosyl-L-methionine + 0.295792 L-Arginine + 0.241055 L-Asparagine + 0.241055 L-Aspartate + 54.1248 ATP + 0.005205 Calcium + 0.005205 Chloride + 0.000576 CoA + 0.0001 Co2+ + 0.133508 CTP + 0.000709 Copper + 0.09158 L-Cysteine + 0.026166 DATP + 0.027017 DCTP + 0.027017 DGTP + 0.026166 DTTP + 0.000223 FAD + 0.006715 Fe2+ + 0.007808 Iron (Fe3+) + 0.26316 L-Glutamine + 0.26316 L-Glutamate + 0.612638 Glycine + 0.215096 GTP + 48.6015 H2O + 0.094738 L-Histidine + 0.290529 L-Isoleucine + 0.195193 Potassium + 0.450531 L-Leucine + 0.343161 L-Lysine + 0.153686 L-Methionine + 0.008675 Magnesium + 0.000223 5,10-Methylenetetrahydrofolate + 0.000691 Manganese + 0.0001 Menaquinol 8 + 0.001831 NAD+ + 0.000447 NADP+ + 0.185265 L-Phenylalanine + 0.221055 L-Proline + 0.000223 Pyridoxal 5'-phosphate + 0.000223 Riboflavin C17H20N4O6 + 0.215792 L-Serine + 0.004338 Sulfate + 0.000223 5,6,7,8-Tetrahydrofolate + 0.000223 Thiamine diphosphate + 0.253687 L-Threonine + 0.056843 L-Tryptophan + 0.137896 L-Tyrosine + 0.1 Undecaprenyl-diphospho-N-acetylmuramoyl-(N-acetylglucosamine)-L-ala-D-glu-meso-2,6-diaminopimeloyl-D-ala-D-ala + 0.144104 UTP + 0.423162 L-Valine + 0.000341 Zinc -> 53.95 ADP + 53.95 H+ + 53.9457 Phosphate + 0.773903 Diphosphate  (cytosol)

6. Anthranilate synthase (NH3)
   Chorismate + Ammonia -> Anthranilate + H2O + Pyruvate  (cytosol)
   Genes: k141_106_166 and k141_106_167

7. Pyruvate acetaldehydetransferase (decarboxylating)
   2 H+ + Pyruvate + Thiamine diphosphate -> 2-(alpha-Hydroxyethyl)thiamine diphosphate + CO2  (cytosol)
   Genes: k141_80_206

8. 2-aceto-2-hydroxybutanoate synthase
   2-(alpha-Hydroxyethyl)thiamine diphosphate + 2-Oxobutanoate -> (S)-2-Aceto-2-hydroxybutanoate + H+ + Thiamine diphosphate  (cytosol)
   Genes: k141_80_206

9. PDC
   2-(alpha-Hydroxyethyl)thiamine diphosphate <-> Acetaldehyde + Thiamine diphosphate  (cytosol)

10. Acetolactate synthase
   2-(alpha-Hydroxyethyl)thiamine diphosphate + Pyruvate -> (S)-2-Acetolactate + H+ + Thiamine diphosphate  (cytosol)
   Genes: k141_80_206

11. L-alanine dehydrogenase
   2 H+ + NADH + Ammonia + Pyruvate -> L-Alanine + H2O + NAD+  (cytosol)
   Genes: k141_56_23

12. L-aspartate oxidase (deaminating; oxaloacetate)
   L-Aspartate + H2O + O2 -> Hydrogen peroxide + H+ + Ammonia + Oxaloacetate  (cytosol)
   Genes: k141_25_126

13. CTP synthase (NH3)
   ATP + Ammonia + UTP -> ADP + CTP + H+ + Phosphate  (cytosol)
   Genes: k141_89_133

14. Diaminohydroxyphosphoribosylaminopyrimidine deaminase
   2 5 Diamino 6 hydroxy 4 5 phosphoribosylamino pyrimidine + H2O -> 5-Amino-6-(5'-phosphoribosylamino)uracil + Ammonia  (cytosol)
   Genes: k141_55_8

15. FGFT
   N2-Formyl-N1-(5-phospho-D-ribosyl)glycinamide + 2 H+ + 5,6,7,8-Tetrahydrofolate -> N1-(5-Phospho-D-ribosyl)glycinamide + H2O + 5,10-Methenyltetrahydrofolate  (cytosol)
   Genes: k141_25_11 or k141_86_35

16. Flavodoxin reductase (NADPH), EC 1.19.1.1
   Flavodoxin (oxidized) - obsolete + H+ + NADPH -> Flavodoxin (reduced) - obsolete + NADP+  (cytosol)
   Genes: k141_144_229
   KEGG R11485; MetaNetX MNXR99598

17. Fumarate reductase NADH
   Fumarate + H+ + NADH -> NAD+ + Succinate  (cytosol)
   Genes: k141_139_9

18. Aldose 1 epimerase
   D-Galactose <-> Alpha D galactose  (cytosol)
   Genes: k141_49_26

19. Galactokinase
   Alpha D galactose + ATP -> ADP + Alpha-D-Galactose 1-phosphate + H+  (cytosol)
   Genes: k141_49_28

20. Glutamine synthetase
   ATP + L-Glutamate + Ammonia -> ADP + L-Glutamine + Phosphate  (cytosol)
   Genes: k141_4_117 or k141_86_73

21. Glutamyl tRNA synthetase
   ATP + L-Glutamate + TRNA (Glu) -> AMP + L-Glutamyl-tRNA(Glu) + Diphosphate  (cytosol)
   Genes: k141_4_20

22. Glycine oxidoreductase (NADH)
   Glyoxylate + 2 H+ + NADH + Ammonia -> Glycine + H2O + NAD+  (cytosol)
   Genes: k141_56_23

23. Histidinol dehydrogenase
   L-Histidinol + NAD+ -> 2 H+ + L-Histidinal + NADH  (cytosol)
   Genes: k141_89_188

24. Histidinal dehydrogenase
   H2O + L-Histidinal + NAD+ -> H+ + L-Histidine + NADH  (cytosol)
   Genes: k141_89_188

25. Hydroxymethylbilane synthase
   H2O + 4 Porphobilinogen -> 4 H+ + Hydroxymethylbilane + 4 Ammonia  (cytosol)

26. 2C-methyl-D-erythritol 2,4 cyclodiphosphate dehydratase (FRDX)
   2-C-methyl-D-erythritol 2,4-cyclodiphosphate + 2 Reduced ferredoxin + H+ -> 2 Oxidized ferredoxin + 1-hydroxy-2-methyl-2-(E)-butenyl 4-diphosphate + H2O  (cytosol)
   Genes: k141_8_117

27. NADH peroxidase, EC 1.11.1.1
   Hydrogen peroxide + H+ + NADH -> 2 H2O + NAD+  (cytosol)
   Genes: k141_89_88 or (k141_54_17 and k141_54_18)
   Rhea 18509, 18510; KEGG R00090; MetaNetX MNXR101879

28. NADH oxidase, EC 1.6.3.1, 1.6.3.3
   H+ + NADH + O2 -> Hydrogen peroxide + NAD+  (cytosol)
   Genes: k141_89_88
   Rhea 11264, 11265; KEGG R07171; MetaNetX MNXR102010

29. Naphthoate synthase a
   H+ + O-Succinylbenzoyl-CoA -> 1,4-Dihydroxy-2-naphthoyl-CoA + H2O  (cytosol)
   Genes: k141_84_20

30. Naphthoate synthase b
   1,4-Dihydroxy-2-naphthoyl-CoA + H2O -> CoA + 1,4-Dihydroxy-2-naphthoate + H+  (cytosol)

31. Pyrodoxine-5-phosphate synthase a
   NAD+ + O-Phospho-4-hydroxy-L-threonine -> 2-Amino-3-oxo-4-phosphonooxybutyrate + H+ + NADH  (cytosol)
   Genes: k141_164_170

32. Pyrodoxine-5-phosphate synthase b
   2-Amino-3-oxo-4-phosphonooxybutyrate + H+ -> 3-Amino-2-oxopropyl phosphate + CO2  (cytosol)

33. Pyrodoxine-5-phosphate synthase c
   3-Amino-2-oxopropyl phosphate + 1-deoxy-D-xylulose 5-phosphate <-> 2 H2O + H+ + Pyridoxine 5'-phosphate + Phosphate  (cytosol)
   Genes: k141_81_90

34. Prenyl transferase
   Farnesyl diphosphate + 4 Isopentenyl diphosphate -> All-trans-Heptaprenyl diphosphate + 4 Diphosphate  (cytosol)
   Genes: k141_8_210

35. Trehalose-6-phosphate glycosidase
   Phosphate + Alpha,alpha'-Trehalose 6-phosphate -> Beta D Glucose 1 phosphate + D-Glucose 6-phosphate  (cytosol)

36. Tryptophan synthase
   C'-(3-Indolyl)-glycerol 3-phosphate -> Glyceraldehyde 3-phosphate + Indole  (cytosol)
   Genes: k141_106_165 and k141_106_171

37. Tryptophan synthase
   Indole + L-Serine <-> H2O + L-Tryptophan  (cytosol)
   Genes: k141_106_165 and k141_106_171

38. Aromatic amino acid aminotransferase phenylalanine
   Indolepyruvate + L-Phenylalanine <-> Phenylpyruvate + L-Tryptophan  (cytosol)
   Genes: k141_3_26

39. Aromatic amino acid aminotransferase phenylalanine
   4-Methyl-2-oxopentanoate + L-Phenylalanine <-> L-Leucine + Phenylpyruvate  (cytosol)
   Genes: k141_3_26

40. Aromatic amino acid aminotransferase tryptophan
   4-Methyl-2-oxopentanoate + L-Tryptophan <-> Indolepyruvate + L-Leucine  (cytosol)
   Genes: k141_3_26

41. Aromatic amino acid aminotransferase tryptophan
   (S)-3-Methyl-2-oxopentanoate + L-Tryptophan <-> L-Isoleucine + Indolepyruvate  (cytosol)
   Genes: k141_3_26

42. Aromatic amino acid aminotransferase phenylalanine
   (S)-3-Methyl-2-oxopentanoate + L-Phenylalanine <-> L-Isoleucine + Phenylpyruvate  (cytosol)
   Genes: k141_3_26

43. Aromatic amino acid aminotransferase tyrosine
   (S)-3-Methyl-2-oxopentanoate + L-Tyrosine <-> 3-(4-Hydroxyphenyl)pyruvate + L-Isoleucine  (cytosol)
   Genes: k141_3_26

44. Aromatic amino acid aminotransferase tyrosine
   4-Methyl-2-oxopentanoate + L-Tyrosine <-> 3-(4-Hydroxyphenyl)pyruvate + L-Leucine  (cytosol)
   Genes: k141_3_26

45. Aromatic amino acid aminotransferase tyrosine
   Phenylpyruvate + L-Tyrosine <-> 3-(4-Hydroxyphenyl)pyruvate + L-Phenylalanine  (cytosol)
   Genes: k141_3_26

46. Aromatic amino acid aminotransferase tyrosine
   Indolepyruvate + L-Tyrosine <-> 3-(4-Hydroxyphenyl)pyruvate + L-Tryptophan  (cytosol)
   Genes: k141_3_26